A KEGG organism pathway
Organism: Leptolinea sp. HRD-7 (Prokaryotes > Bacteria > Chloroflexota > Leptolinea)
Projected from a reference pathway through KEGG orthologs, so not all of it need apply to this organism.

Reactions:
* 6-Hydroxyhexanoic acid => Adipate semialdehyde. 6-Hydroxyhexanoic acid + NADP+ <=> Adipate semialdehyde + NADPH + H+ (R05231, EC 1.1.1.2). Catalysed by alcohol dehydrogenase (NADP+): hrd7_28310.

This pathway is Degradation of aromatic compounds - Leptolinea sp. HRD-7.
KEGG pathway lek01220
Class: Pathway map

Microorganisms are known to be capable of degrading diverse chemical substances including man-made chemicals in the environment that are mostly aromatic compounds. This diagram illustrates combination patterns of reaction modules for biodegradation of aromatic compounds, consisting of three main types of ring dihydroxylation modules, followed by meta- or ortho-cleavage modules, together with an optional preprocessing module for converting methyl group to carboxyl group on the aromatic ring.
